GCA_900637515.1 (dienerlab/2026_strain_course): L-arginine biosynthesis I (via L-ornithine)
Organism: an organism or community that the file does not name
9 reactions and 8 genes.

1. hydrogen-carbonate:L-glutamine amido-ligase (ADP-forming, carbamate-phosphorylating), EC 6.3.5.5
   H2O + 2 ATP + L-Glutamine + H2CO3 => Phosphate + 2 H+ + 2 ADP + L-Glutamate + Carbamoylphosphate  (cytosol)
   Genes: LR134375_1_1325 and LR134375_1_1326

2. Acetyl-CoA:L-glutamate N-acetyltransferase, EC 2.3.1.1
   L-Glutamate + Acetyl-CoA => H+ + CoA + N-Acetyl-L-glutamate  (cytosol)
   Genes: LR134375_1_1626

3. ATP:N-acetyl-L-glutamate 5-phosphotransferase, EC 2.7.2.8
   ATP + N-Acetyl-L-glutamate <=> ADP + n-acetylglutamyl-phosphate  (cytosol)
   Genes: LR134375_1_489

4. N-acetyl-L-glutamate-5-semialdehyde:NADP+ 5-oxidoreductase (phosphrylating), EC 1.2.1.38
   Phosphate + NADP + 2-Acetamido-5-oxopentanoate <=> H+ + NADPH + n-acetylglutamyl-phosphate  (cytosol)
   Genes: LR134375_1_488

5. N2-Acetyl-L-ornithine:2-oxoglutarate aminotransferase, EC 2.6.1.11
   2-Oxoglutarate + N-Acetylornithine <=> L-Glutamate + 2-Acetamido-5-oxopentanoate  (cytosol)
   Genes: LR134375_1_490

6. Carbamoyl-phosphate:L-ornithine carbamoyltransferase, EC 2.1.3.3
   Carbamoylphosphate + Ornithine => Phosphate + H+ + Citrulline  (cytosol)
   Genes: LR134375_1_487

7. L-Citrulline:L-aspartate ligase (AMP-forming), EC 6.3.4.5
   ATP + L-Aspartate + Citrulline => PPi + 2 H+ + AMP + L-Argininosuccinate  (cytosol)
   Genes: LR134375_1_1627

8. 2-(Nomega-L-arginino)succinate arginine-lyase (fumarate-forming), EC 4.3.2.1
   L-Argininosuccinate <=> Fumarate + L-Arginine  (cytosol)
   Genes: LR134375_1_1626

9. rxn07456, EC 6.3.5.5
   NH3 + 2 ATP + H2CO3 => Phosphate + 2 H+ + 2 ADP + Carbamoylphosphate  (cytosol)
   Genes: LR134375_1_1325 and LR134375_1_1326

Genes: LR134375_1_1626, LR134375_1_1325, LR134375_1_1326, LR134375_1_487, LR134375_1_1627, LR134375_1_490, LR134375_1_489, LR134375_1_488